A KEGG organism pathway
Organism: Lachnospiraceae bacterium oral taxon 500 (Prokaryotes > Bacteria > Clostridia > unclassified Lachnospiraceae)
Genes are placed on KEGG's reference pathway by orthology. The organism may not use every step.

Reactions:
- Succinate + Quinone => Fumarate + Hydroquinone. Quinone + Succinate <=> Hydroquinone + Fumarate (R02164, EC 1.3.5.1). Catalysed by succinate dehydrogenase flavoprotein subunit: C3V36_02520; succinate dehydrogenase iron-sulfur subunit: C3V36_02510.

Other genes on the map:
- C3V36_01050: F0F1 ATP synthase subunit alpha [K02111; EC 7.1.2.2, 7.2.2.1]
- atpD (C3V36_01040): F0F1 ATP synthase subunit beta [K02112; EC 7.1.2.2, 7.2.2.1]
- atpG (C3V36_01045): ATP synthase F1 subunit gamma [K02115]
- atpH (C3V36_01055): ATP synthase F1 subunit delta [K02113]
- atpC (C3V36_01035): ATP synthase F1 subunit epsilon [K02114]
- atpB (C3V36_01070): ATP synthase F0 subunit A [K02108]
- atpF (C3V36_01060): ATP synthase F0 subunit B [K02109]
- atpE (C3V36_01065): ATP synthase F0 subunit C [K02110]
- C3V36_12510: V-type ATP synthase subunit A [K02117; EC 7.1.2.2, 7.2.2.1]
- C3V36_12505: V-type ATP synthase subunit B [K02118]
- C3V36_12535: hypothetical protein [K02119]
- C3V36_12500: V-type ATP synthase subunit D [K02120]
- C3V36_12515: hypothetical protein [K02121]
- C3V36_12520: ATP synthase subunit F [K02122]
- C3V36_12530: V-type ATP synthase subunit I [K02123]
- C3V36_12525: ATPase [K02124]
- C3V36_06870: inorganic pyrophosphatase [K01507; EC 3.6.1.1]
- C3V36_08320: RNA degradosome polyphosphate kinase [K00937; EC 2.7.4.1]
- ppk2 (C3V36_03640): polyphosphate kinase 2 [K22468; EC 2.7.4.34]

Name of this pathway: Oxidative phosphorylation - Lachnospiraceae bacterium oral taxon 500
KEGG pathway lbw00190
Class: Metabolism > Energy metabolism

Modules complete in this genome:
- F-type ATPase, prokaryotes and chloroplasts (M00157)
